Glyoxylate and dicarboxylate metabolism in an organism or community that the file does not name
Subsystem of Automatic model generated with PRIAM (SantosRAC/UNICAMP_RACSMaster), a genome-scale metabolic model of an organism or community that the file does not name. It holds 5 reactions and 9 genes.
The model file names no subsystems; reactions are grouped by the subsystem or pathway that their identifiers have in BiGG, VMH, KEGG or MetaCyc, so a group may be only a fragment of its pathway.

- Isocitrate ⇌ Succinate + Glyoxylate in the default Compartment. Isocitrate glyoxylate-lyase, encoded by (evm.model.KI545862.1.461) or (evm.model.KI545855.1.27) or (evm.model.KI545855.1.27).
- 2 Hydrogen peroxide ⇌ Oxygen + 2 H2O in the default Compartment. hydrogen-peroxide:hydrogen-peroxide oxidoreductase, encoded by (evm.model.KI545884.1.184) or (evm.model.KI545868.1.86).
- 10-Formyltetrahydrofolate + H2O → Formate + Tetrahydrofolate in the default Compartment. 10-Formyltetrahydrofolate amidohydrolase, encoded by evm.model.KI545851.1.248.
- Formate + NAD+ ⇌ H+ + NADH + CO2 in the default Compartment. Formate:NAD+ oxidoreductase, encoded by evm.model.KI545858.1.89.
- Tetrahydrofolate + NAD+ + Glycine ⇌ H+ + NADH + Ammonia + CO2 + 5,10-Methylenetetrahydrofolate in the default Compartment. glycine synthase, encoded by (evm.model.KI545855.1.145) or (evm.model.KI545855.1.145) or (evm.model.KI545851.1.449) or (evm.model.KI545884.1.352).

Genes: evm.model.KI545858.1.89, evm.model.KI545862.1.461, evm.model.KI545855.1.27, evm.model.KI545884.1.184, evm.model.KI545868.1.86, evm.model.KI545855.1.145, evm.model.KI545851.1.449, evm.model.KI545884.1.352, evm.model.KI545851.1.248